Hyaluronan metabolism in Acidaminococcus fermentans DSM 20731
Subsystem of Acidaminococcus fermentans DSM 20731 (complicatedZ/CGP), a genome-scale metabolic model of Acidaminococcus fermentans DSM 20731. It holds 3 reactions.
The model file names no subsystems; reactions are grouped by the subsystem or pathway that their identifiers have in BiGG, VMH, KEGG or MetaCyc, so a group may be only a fragment of its pathway.

1. beta-glucuronidase, hyaluronan degradation, periplasmatic
   H2O + hyaluronan => D-glucuronate + hyaluronan degradation product 1  (periplasm)

2. beta-N-acetylhexosaminidase, hyaluronan degradation, periplasmatic
   H2O + hyaluronan degradation product 1 => N-acetyl-D-glucosamine + hyaluronan biosynthesis, precursor 1  (periplasm)

3. beta-glucuronidase, hyaluronan degradation, periplasmatic
   2 H2O + hyaluronan biosynthesis, precursor 1 => N-acetyl-D-glucosamine + D-glucuronate  (periplasm)